One subsystem of Lactobacillus backii strain TMW 1.1991 (Tjmoutinho/Lactobacillus), a genome-scale metabolic model of Loigolactobacillus backii: 7 reactions and 6 genes.
The model file names no subsystems; reactions are grouped by the subsystem or pathway that their identifiers have in BiGG, VMH, KEGG or MetaCyc, so a group may be only a fragment of its pathway.

- ATP + Thiamin ⇌ AMP + TPP + H+ in the cytosol. ATP:thiamine diphosphotransferase (EC 2.7.6.2), encoded by 375175_._21_._peg_._681.
- ATP + H+ + Thiamine phosphate ⇌ ADP + TPP in the cytosol. ATP:thiamin-phosphate phosphotransferase (EC 2.7.4.16), encoded by 375175_._21_._peg_._871.
- H2O + Thiamin → H+ + Toxopyrimidine + 4-Methyl-5--2-hydroxyethyl-thiazole in the cytosol. Thiamin hydrolase (EC 3.5.99.2), encoded by 375175_._21_._peg_._87.
- ATP + Toxopyrimidine ⇌ ADP + H+ + 4-Amino-5-phosphomethyl-2-methylpyrimidine in the cytosol. ATP:4-amino-5-hydroxymethyl-2-methylpyrimidine 5-phosphotransferase (EC 2.7.1.49), encoded by 375175_._21_._peg_._2046.
- ATP + H+ + 4-Amino-5-phosphomethyl-2-methylpyrimidine ⇌ ADP + 4-Amino-2-methyl-5-diphosphomethylpyrimidine in the cytosol. ATP:4-amino-2-methyl-5-phosphomethylpyrimidine phosphotransferase (EC 2.7.4.7), encoded by 375175_._21_._peg_._2046.
- 4-Methyl-5--2-phosphoethyl-thiazole + 4-Amino-2-methyl-5-diphosphomethylpyrimidine ⇌ PPi + Thiamine phosphate in the cytosol. 2-methyl-4-amino-5-hydroxymethylpyrimidine-diphosphate:4-methyl-5-(2-phosphoethyl)-thiazole 2-methyl-4-aminopyridine-5-methenyltransferase (EC 2.5.1.3), encoded by 375175_._21_._peg_._2045.
- ATP + 4-Methyl-5--2-hydroxyethyl-thiazole ⇌ ADP + H+ + 4-Methyl-5--2-phosphoethyl-thiazole in the cytosol. ATP:4-methyl-5-(2-hydroxyethyl)-thiazole 2-phosphotransferase (EC 2.7.1.50), encoded by 375175_._21_._peg_._2047.

Genes: 375175_._21_._peg_._2045, 375175_._21_._peg_._2046, 375175_._21_._peg_._681, 375175_._21_._peg_._87, 375175_._21_._peg_._2047, 375175_._21_._peg_._871

Subsystem: Thiamine metabolism